One subsystem of Path2Models BMID000000142376, a genome-scale metabolic model of Staphylococcus aureus (strain ECT-R 2): 28 reactions and 30 genes.
The model assigns no subsystems; reactions are grouped by the KEGG pathway of their KEGG reaction, so a group may be only a fragment of its pathway. Arrows are two-way because the pipeline did not curate directions.

- H(+) + diphosphate(3-) + UDP-D-glucose(2-) <-> H(+) + UTP (3-) + alpha-D-glucose 1-phosphate(2-) in the intracellular. UTP:alpha-D-glucose-1-phosphate uridylyltransferase (EC 2.7.7.9), encoded by ECTR2_2353.
- alpha-D-glucose 6-phosphate(2-) <-> alpha-D-glucose 1-phosphate(2-) in the intracellular. alpha-D-Glucose 1-phosphate 1,6-phosphomutase (EC 5.4.2.10, 5.4.2.2, 5.4.2.5, 5.4.2.6, 5.4.2.8), encoded by ECTR2_2347.
- H(+) + diphosphate(3-) + UDP-N-acetyl-alpha-D-glucosamine(2-) <-> H(+) + UTP (3-) + N-acetyl-alpha-D-glucosamine 1-phosphate(2-) in the intracellular. UTP:N-acetyl-alpha-D-glucosamine-1-phosphate uridylyltransferase (EC 2.7.7.23), encoded by ECTR2_439.
- H(+) + CoA + N-acetyl-alpha-D-glucosamine 1-phosphate(2-) <-> acetyl-CoA(4-) + alpha-D-glucosamine 1-phosphate(1-) in the intracellular. Acetyl-CoA:D-glucosamine-1-phosphate N-acetyltransferase (EC 2.3.1.157), encoded by ECTR2_439.
- H(+) + CoA + N-acetyl-D-glucosamine 6-phosphate <-> acetyl-CoA(4-) + 2-ammonio-2-deoxy-D-glucopyranose 6-phosphate(1-) in the intracellular. acetyl-CoA:D-glucosamine-6-phosphate N-acetyltransferase (EC 2.3.1.4), encoded by ECTR2_652.
- L-glutamine zwitterion + beta-D-fructofuranose 6-phosphate(2-) <-> 2-ammonio-2-deoxy-D-glucopyranose 6-phosphate(1-) + L-glutamate in the intracellular. L-glutamine:D-fructose-6-phosphate isomerase (deaminating) (EC 2.6.1.16), encoded by ECTR2_2008 or ECTR2_2058 or ECTR2_523.
- H2O + 2-ammonio-2-deoxy-D-glucopyranose 6-phosphate(1-) <-> NH4(+) + beta-D-fructofuranose 6-phosphate(2-) in the intracellular. D-glucosamine-6-phosphate aminohydrolase (ketol isomerizing) (EC 3.5.99.6), encoded by ECTR2_523 or ECTR2_2058 or ECTR2_2008.
- beta-D-fructofuranose 6-phosphate(2-) <-> alpha-D-glucose 6-phosphate(2-) in the intracellular. alpha-D-Glucose 6-phosphate ketol-isomerase (EC 5.3.1.9), encoded by ECTR2_818.
- 2 H(+) + alpha-D-glucose 6-phosphate(2-) + Protein histidine <-> D-glucopyranose + Protein N(pi)-phospho-L-histidine in the intracellular. Protein-N(pai)-phosphohistidine:sugar N(pai)-phosphotransferase (EC 2.7.1.69), encoded by ECTR2_1278 or ECTR2_203.
- 2 H(+) + N-acetyl-beta-muramate 6-phosphate + Protein histidine <-> N-acetylmuramate + Protein N(pi)-phospho-L-histidine in the intracellular. Protein-N(pai)-phosphohistidine:sugar N(pai)-phosphotransferase (EC 2.7.1.69), encoded by ECTR2_1278.
- 2 H(+) + 2-ammonio-2-deoxy-D-glucopyranose 6-phosphate(1-) + Protein histidine <-> 2-ammonio-2-deoxy-D-glucopyranose + Protein N(pi)-phospho-L-histidine in the intracellular. Protein-N(pai)-phosphohistidine:sugar N(pai)-phosphotransferase (EC 2.7.1.69), encoded by ECTR2_152 or ECTR2_2390.
- 2 H(+) + N-acetyl-D-glucosamine 6-phosphate + Protein histidine <-> N-acetyl-D-glucosamine + Protein N(pi)-phospho-L-histidine in the intracellular. Protein-N(pai)-phosphohistidine:sugar N(pai)-phosphotransferase (EC 2.7.1.69), encoded by ECTR2_1566.
- H(+) + alpha-D-glucose 6-phosphate(2-) + ADP <-> ATP + alpha-D-glucose in the intracellular. ATP:alpha-D-glucose 6-phosphotransferase (EC 2.7.1.1, 2.7.1.2), encoded by ECTR2_1398.
- an oligophosphate + alpha-D-glucose <-> an oligophosphate + alpha-D-glucose 6-phosphate(2-) in the intracellular. Polyphosphate:D-glucose 6-phosphotransferase (EC 2.7.1.63), encoded by ECTR2_1398.
- H(+) + ADP + beta-D-fructofuranose 6-phosphate(2-) <-> beta-D-fructofuranose + ATP in the intracellular. ATP:D-fructose 6-phosphotransferase (EC 2.7.1.1, 2.7.1.4), encoded by ECTR2_1891.
- beta-D-fructofuranose 6-phosphate(2-) <-> D-mannopyranose 6-phosphate(2-) in the intracellular. D-mannose-6-phosphate aldose-ketose-isomerase (EC 5.3.1.8), encoded by ECTR2_1999 or ECTR2_2496.
- H2O + N-acetyl-D-glucosamine 6-phosphate <-> acetate + 2-ammonio-2-deoxy-D-glucopyranose 6-phosphate(1-) in the intracellular. N-Acetyl-D-glucosamine-6-phosphate amidohydrolase (EC 3.5.1.25), encoded by ECTR2_652.
- alpha-D-glucosamine 1-phosphate(1-) <-> 2-ammonio-2-deoxy-D-glucopyranose 6-phosphate(1-) in the intracellular. D-Glucosamine 1-phosphate 1,6-phosphomutase (EC 5.4.2.10, 5.4.2.2), encoded by ECTR2_2014.
- UDP-D-glucose(2-) <-> UDP-alpha-D-galactose in the intracellular. UDP-glucose 4-epimerase (EC 5.1.3.2), encoded by ECTR2_119 or ECTR2_84.
- H2O + UDP-N-acetyl-alpha-D-glucosamine(2-) <-> H(+) + UDP + N-acetyl-alpha-D-mannosamine in the intracellular. UDP-N-acetyl-D-glucosamine 2-epimerase (EC 3.2.1.-, 3.2.1.183, 5.1.3.14), encoded by ECTR2_112 or ECTR2_128 or ECTR2_1967.
- pyruvate + N-acetyl-alpha-D-mannosamine <-> N-acetylneuraminate in the intracellular. D-Mannitol:NAD+ 2-oxidoreductase (EC 4.1.3.3), encoded by ECTR2_275.
- UDP-N-acetyl-alpha-D-glucosamine(2-) <-> UDP-N-acetyl-alpha-D-mannosamine in the intracellular. UDP-N-acetyl-D-glucosamine 2-epimerase (EC 5.1.3.14), encoded by ECTR2_112 or ECTR2_128 or ECTR2_1967.
- H2O + 2 NAD(+) + UDP-N-acetyl-alpha-D-mannosamine <-> 3 H(+) + 2 NADH(2-) + UDP-N-acetyl-alpha-D-mannosaminouronate in the intracellular. UDP-N-acetyl-D-mannosamine:NAD+ 1-oxidoreductase (EC 1.1.1.336), encoded by ECTR2_120.
- H(+) + NADH(2-) + UDP-N-acetyl-3-O-(1-carboxylatovinyl)-alpha-D-glucosamine <-> UDP-N-acetyl-alpha-D-muramate + NAD(+) in the intracellular. UDP-N-acetylmuramate:NADP+ oxidoreductase (EC 1.1.1.158), encoded by ECTR2_688.
- H(+) + UDP-N-acetyl-3-O-(1-carboxylatovinyl)-alpha-D-glucosamine + NADPH <-> NADP(+) + UDP-N-acetyl-alpha-D-muramate in the intracellular. UDP-N-acetylmuramate:NADP+ oxidoreductase (EC 1.1.1.158), encoded by ECTR2_688.
- UDP-N-acetyl-alpha-D-glucosamine(2-) + phosphoenolpyruvate <-> UDP-N-acetyl-3-O-(1-carboxylatovinyl)-alpha-D-glucosamine + phosphate in the intracellular. Phosphoenolpyruvate:UDP-N-acetyl-D-glucosamine 1-carboxyvinyl-transferase (EC 2.5.1.7), encoded by ECTR2_1956 or ECTR2_1980.
- N-acetyl-D-glucosamine 6-phosphate <-> N-acetyl-D-mannosamine-6-phosphate in the intracellular. N-Acetyl-D-glucosamine 6-phosphate 2-epimerase (EC 5.1.3.9), encoded by ECTR2_278.
- (R)-lactate + N-acetyl-D-glucosamine 6-phosphate <-> N-acetyl-beta-muramate 6-phosphate + H2O in the intracellular. N-acetylmuramate 6-phosphate hydro-lyase (N-acetyl-D-glucosamine 6-phosphate forming) (EC 4.2.1.126), encoded by ECTR2_154.

Subsystem: Amino sugar and nucleotide sugar metabolism